# De Novo Triacylglycerol Biosynthesis TG(14:0/20:3(8Z,11Z,14Z)/22:5(7Z,10Z,13Z,16Z,19Z)) (SMP0073005, PW074021)

Organism: Bos taurus
Category: Metabolic

## Description
A triglyceride (TG, triacylglycerol, TAG, or triacylglyceride) is an ester derived from glycerol and three fatty acids. Triglycerides are the main constituents of body fat in humans and other animals, as well as vegetable fat. They are also present in the blood to enable the bidirectional transference of adipose fat and blood glucose from the liver, and are a major component of human skin oils (Wikipedia). De novo biosynthesis of triglycerides is also known as the phosphatidic acid pathway, and it is mainly associated with the liver and adipose tissue. All membrane-localized enzymes are coloured dark green in the image. First, dihydroxyacetone phosphate (or glycerone phosphate) from glycolysis is used by the cytosolic enzyme glycerol-3-phosphate dehydrogenase [NAD(+)] to synthesize sn-glycerol 3-phosphate. Second, the mitochondrial outer membrane enzyme glycerol-3-phosphate acyltransferase esterifies an acyl-group to the sn-1 position of sn-glycerol 3-phosphate to form 1-acyl-sn-glycerol 3-phosphate (lysophosphatidic acid or LPA). The next three steps are localized to the endoplasmic reticulum membrane. The enzyme 1-acyl-sn-glycerol-3-phosphate acyltransferase converts LPA into phosphatidic acid (1,2-diacyl-sn-glycerol 3-phosphate) by esterifying an acyl-group to the sn-2 position of the glycerol backbone. Next, magnesium-dependent phosphatidate phosphatase catalyzes the conversion of phosphatidic acid into diacylglycerol. Last, the enzyme diacylglycerol O-acyltransferase synthesizes triacylglycerol from diacylglycerol and a fatty acyl-CoA.

## Proteins
Glycerol-3-phosphate dehydrogenase [NAD(+)], cytoplasmic (GPD1, Q5EA88); Dihydroxyacetone phosphate acyltransferase (GNPAT, A4IF87); Lipin 1 (LPIN1, E1BPE8); Diacylglycerol O-acyltransferase 1 (DGAT1, Q8MK44); 1-acyl-sn-glycerol-3-phosphate acyltransferase alpha (AGPAT1, Q95JH2)

## Metabolites
Clupanodonoyl-CoA; Coenzyme A; DG(14:0/20:3(8Z,11Z,14Z)/0:0); Dihomo-gamma-Linolenoyl-CoA; Dihydroxyacetone phosphate; Glycerol 3-phosphate; Hydrogen Ion; LPA(14:0/0:0); NAD; NADH; PA(14:0/20:3(8Z,11Z,14Z)); Phosphate; TG(14:0/20:3(8Z,11Z,14Z)/22:5(7Z,10Z,13Z,16Z,19Z)); Tetradecanoyl-CoA; Water

## Steps
1. NADH + Dihydroxyacetone phosphate + Hydrogen Ion => NAD + Glycerol 3-phosphate; catalyst: Glycerol-3-phosphate dehydrogenase [NAD(+)], cytoplasmic (GPD1)
2. Tetradecanoyl-CoA + Glycerol 3-phosphate => Coenzyme A + LPA(14:0/0:0); catalyst: Dihydroxyacetone phosphate acyltransferase (GNPAT)
3. Transport: LPA(14:0/0:0) [Mitochondrial Outer Membrane] => LPA(14:0/0:0) [Endoplasmic Reticulum Membrane]
4. Dihomo-gamma-Linolenoyl-CoA + LPA(14:0/0:0) => Coenzyme A + PA(14:0/20:3(8Z,11Z,14Z)); catalyst: 1-acyl-sn-glycerol-3-phosphate acyltransferase alpha (AGPAT1)
5. Water + PA(14:0/20:3(8Z,11Z,14Z)) => DG(14:0/20:3(8Z,11Z,14Z)/0:0) + Phosphate; catalyst: Lipin 1 (LPIN1)
6. Clupanodonoyl-CoA + DG(14:0/20:3(8Z,11Z,14Z)/0:0) => TG(14:0/20:3(8Z,11Z,14Z)/22:5(7Z,10Z,13Z,16Z,19Z)) + Coenzyme A; catalyst: Diacylglycerol O-acyltransferase 1 (DGAT1)

## Linked pathways
Glycolysis via Dihydroxyacetone phosphate